Reactions with no subsystem in Firmicutes bacterium CAG:145 (metagenomic species pangenome msp_0315) (part 3 of 3)
Subsystem of Gut microbiome atlas model msp_0315, a genome-scale metabolic model of Firmicutes bacterium CAG:145 (metagenomic species pangenome msp_0315). It holds 459 reactions.

reaction | equation | compartment | EC | gene rule | PMID
rxn06584: S-(2-Hydroxyacyl)glutathione hydrolase | H2O + S-(2-Hydroxyacyl)glutathione -> GSH + 2-Hydroxy carboxylate | cytosol | 3.1.2.6 | - | -
rxn08171: arsenate reductase | 2 GSH + 2 H+ + Arsenate <-> H2O + Oxidized glutathione + Arsenite | cytosol | 1.20.4.1 | - | -
rxn06624: Aminoacyl-tRNA aminoacylhydrolase | H2O + N-Substituted aminoacyl-tRNA -> H+ + tRNA + N-Substituted amino acid | cytosol | 3.1.1.29 | - | -
rxn06701: Digalactosyl-diacylglycerol galactohydrolase | H2O + DGDG -> Galactose + MGDG | cytosol | 3.2.1.22 | - | -
rxn06709: UDP-N-acetyl-D-glucosamine:N-acetyl-D-glucosaminyl diphosphodolichol | UDP-N-acetylglucosamine + N-Acetyl-D-glucosaminyldiphosphodolichol <-> UDP + Chitobiosyldiphosphodolichol | cytosol | 2.4.1.141 | - | -
rxn06717: Phosphatidylcholine:retinol-(cellular-retinol-binding-protein) | Lecithin + Retinol-(cellular-retinol-binding-protein) <-> 3-Lysolecithin + Retinyl-ester-(cellular-retinol-binding-protein) | cytosol | 2.3.1.135 | - | -
rxn01982: 2-Acyl-sn-glycero-3-phosphocholine acylhydrolase | H2O + 3-Lysolecithin -> Carboxylic acid + H+ + Glycerophosphocholine | cytosol | 3.1.1.5 | - | -
rxn06889 | cis-3-Chloro-2-propene-1-ol -> 2 H+ + cis-3-Chloroallyl aldehyde | cytosol | 1.1.1.1 | - | -
rxn06947: Formyl-L-methionyl peptide amidohydrolase | H2O + Formyl-L-methionyl peptide <-> Formate + H+ + Methionyl peptide | cytosol | 3.5.1.88 | - | -
rxn06958: rubredoxin:superoxide oxidoreductase | 2 H+ + O2- + Reduced rubredoxin <-> H2O2 + Oxidized rubredoxin | cytosol | 1.15.1.2 | - | -
rxn06968: N-carbamoyl-L-amino acid amidohydrolase | H2O + H+ + N-Carbamoyl-L-amino acid <-> CO2 + NH3 + L-Amino acid | cytosol | 3.5.1.87 | - | -
rxn07056 | H2O + Amide -> NH3 + Carboxylic acid | cytosol | 3.5.1.1, 3.5.1.2, 3.5.1.3, 3.5.1.4, 3.5.1.5, 3.5.1.6, 3.5.1.12, 3.5.1.19, 3.5.1.20, 3.5.1.29, 3.5.1.30, 3.5.1.35, 3.5.1.38, 3.5.1.42, 3.5.1.43, 3.5.1.44 | - | -
rxn07059 | NH3 + Amide -> H2O + H+ + Amidines | cytosol | 3.5.3.5, 3.5.3.6, 3.5.3.9, 3.5.3.12, 3.5.3.13 | - | -
rxn07251: NADH:quinone oxidoreductase | NADH + H+ + Chinone -> NAD + Quinol | cytosol | 1.6.5.2 | - | -
rxn07846 | 2 GTP <-> 2 PPi + cdiGMP | cytosol | 4.6.1.- | - | -
rxn07987: 3-oxoacyl-[acyl-carrier-protein] reductase (n-C12:1) | NADPH + H+ + 3-oxo-cis-dodec-5-enoyl-[acyl-carrier protein] -> NADP + (R)-3-hydroxy-cis-dodec-5-enoyl-[acyl-carrier protein] | cytosol | 1.1.1.100 | - | -
rxn07989: 3-oxoacyl-[acyl-carrier-protein] reductase (n-C14:1) | NADPH + H+ + 3-oxo-cis-myristol-7-eoyl-[acyl-carrier protein] -> NADP + (R)-3-hydroxy-cis-myristol-7-eoyl-[acyl-carrier protein] | cytosol | 1.1.1.100 | - | -
rxn07991: 3-oxoacyl-[acyl-carrier-protein] reductase (n-C16:1) | NADPH + H+ + 3-oxo-cis-palm-9-eoyl-[acyl-carrier protein] -> NADP + (R)-3-hydroxy-cis-palm-9-eoyl-[acyl-carrier protein] | cytosol | 1.1.1.100 | - | -
rxn07992: 3-oxoacyl-[acyl-carrier-protein] reductase (n-C18:0) | NADPH + H+ + 3-Oxooctadecanoyl-[acyl-carrier protein] -> NADP + R-3-Hydroxyoctadecanoyl-acyl-carrierprotein- | cytosol | 1.1.1.100 | - | -
rxn07993: 3-oxoacyl-[acyl-carrier-protein] reductase (n-C18:1) | NADPH + H+ + 3-oxo-cis-vacc-11-enoyl-[acyl-carrier protein] -> NADP + (R)-3-hydroxy-cis-vacc-11-enoyl-[acyl-carrier protein] | cytosol | 1.1.1.100 | - | -
rxn07994: 3-oxoacyl-[acyl-carrier-protein] reductase (n-C4:0) | NADPH + H+ + Acetoacetyl-ACP -> NADP + (R)-3-Hydroxyacyl-[acyl-carrier protein] | cytosol | 1.1.1.100 | - | -
rxn08025: Arbutin 6-phosphate glucohydrolase | H2O + Arbutin-6P -> D-glucose-6-phosphate + Quinol | cytosol | 3.2.1.86 | - | -
rxn08180: Biotin synthase | S-Adenosyl-L-methionine + S + Dethiobiotin -> L-Methionine + H+ + BIOT + 5'-Deoxyadenosine | cytosol | 2.8.1.6 | - | -
rxn08294: diacylglycerol kinase (n-C12:0) | ATP + 1,2-Diacyl-sn-glycerol didodecanoyl -> ADP + 1,2-didodecanoyl-sn-glycerol 3-phosphate | cytosol | 2.7.1.107 | - | -
rxn08295: diacylglycerol kinase (n-C14:0) | ATP + 1,2-Diacyl-sn-glycerol ditetradecanoyl -> ADP + 1,2-ditetradecanoyl-sn-glycerol 3-phosphate | cytosol | 2.7.1.107 | - | -
rxn08296: diacylglycerol kinase (n-C14:1) | ATP + 1,2-Diacyl-sn-glycerol ditetradec-7-enoyl -> ADP + 1,2-ditetradec-7-enoyl-sn-glycerol 3-phosphate | cytosol | 2.7.1.107 | - | -
rxn08297: diacylglycerol kinase (n-C16:0) | ATP + 1,2-Diacyl-sn-glycerol dihexadecanoyl -> ADP + 1,2-dihexadecanoyl-sn-glycerol 3-phosphate | cytosol | 2.7.1.107 | - | -
rxn08298: diacylglycerol kinase (n-C16:1) | ATP + 1,2-Diacyl-sn-glycerol dihexadec-9-enoyl -> ADP + 1,2-dihexadec-9-enoyl-sn-glycerol 3-phosphate | cytosol | 2.7.1.107 | - | -
rxn08299: diacylglycerol kinase (n-C18:0) | ATP + 1,2-Diacyl-sn-glycerol dioctadecanoyl -> ADP + 1,2-dioctadecanoyl-sn-glycerol 3-phosphate | cytosol | 2.7.1.107 | - | -
rxn08300: diacylglycerol kinase (n-C18:1) | ATP + 1,2-Diacyl-sn-glycerol dioctadec-11-enoyl -> ADP + 1,2-dioctadec-11-enoyl-sn-glycerol 3-phosphate | cytosol | 2.7.1.107 | - | -
rxn08386: enoyl-[acyl-carrier-protein] reductase (NADH) (n-C12:1) | NADH + H+ + trans-3-cis-5-dodecenoyl-[acyl-carrier protein] -> NAD + cis-dodec-5-enoyl-[acyl-carrier protein] | cytosol | 1.3.1.9 | - | -
rxn08390: enoyl-[acyl-carrier-protein] reductase (NADH) (n-C14:1) | NADH + H+ + trans-3-cis-7-myristoleoyl-[acyl-carrier protein] -> NAD + Tetradecenoyl-ACP | cytosol | 1.3.1.9 | - | -
rxn08394: enoyl-[acyl-carrier-protein] reductase (NADH) (n-C16:1) | NADH + H+ + trans-3-cis-9-palmitoleoyl-[acyl-carrier protein] -> NAD + Hexadecenoyl-ACP | cytosol | 1.3.1.9 | - | -
rxn08396: enoyl-[acyl-carrier-protein] reductase (NADH) (n-C18:0) | NADH + H+ + trans-octadec-2-enoyl-[acyl-carrier protein] -> NAD + Octadecanoyl-ACP | cytosol | 1.3.1.9 | - | -
rxn08398: enoyl-[acyl-carrier-protein] reductase (NADH) (n-C18:1) | NADH + H+ + trans-3-cis-11-vacceoyl-[acyl-carrier protein] -> NAD + Octadecenoyl-ACP | cytosol | 1.3.1.9 | - | -
rxn08448: fatty-acid-CoA ligase (decanoate transport via vectoral Co-A coupling) | ATP + CoA + H+ + Decanoate -> PPi + AMP + Decanoyl-CoA | cytosol | 6.2.1.3 | - | -
rxn08456: fatty-acid-CoA ligase (hexanoate transport via vectoral Co-A coupling) | ATP + CoA + H+ + Hexanoate -> PPi + AMP + Hexanoyl-CoA | cytosol | 6.2.1.3 | - | -
rxn08457: fatty-acid-CoA ligase (octanoate transport via vectoral Co-A coupling) | ATP + CoA + H+ + octanoate -> PPi + AMP + Octanoyl-CoA | cytosol | 6.2.1.3 | - | -
rxn08615: glycogen synthase (ADPGlc) | ADPglucose + glycogen(n-1) <-> ADP + Glycogen | cytosol | 2.4.1.21 | - | -
rxn08668: Glycerophosphodiester phosphodiesterase (Glycerophosphoserine) | H2O + Glycerophosphoserine -> L-Serine + Glycerol-3-phosphate | cytosol | 3.1.4.46 | - | -
rxn08803: Lysophospholipase L1 (2-acylglycerophosphoethanolamine, n-C12:0) (periplasm) | H2O + 1-Acyl-sn-glycero-3-phosphoethanolamine dodecanoyl -> H+ + Glycerophosphoethanolamine + ddca | cytosol | 3.1.1.5 | - | -
rxn08804: Lysophospholipase L1 (2-acylglycerophosphoethanolamine, n-C14:0) (periplasm) | H2O + 1-Acyl-sn-glycero-3-phosphoethanolamine tetradecanoyl -> H+ + Glycerophosphoethanolamine + Myristic acid | cytosol | 3.1.1.5 | - | -
rxn08805: Lysophospholipase L1 (2-acylglycerophosphoethanolamine, n-C14:1) (periplasm) | H2O + 1-Acyl-sn-glycero-3-phosphoethanolamine tetradec-7-enoyl -> H+ + Glycerophosphoethanolamine + tetradecenoate | cytosol | 3.1.1.5 | - | -
rxn08806: Lysophospholipase L1 (2-acylglycerophosphoethanolamine, n-C16:0) (periplasm) | H2O + 1-Acyl-sn-glycero-3-phosphoethanolamine hexadecanoyl -> H+ + Palmitate + Glycerophosphoethanolamine | cytosol | 3.1.1.5 | - | -
rxn08807: Lysophospholipase L1 (2-acylglycerophosphoethanolamine, n-C16:1) (periplasm) | H2O + 1-Acyl-sn-glycero-3-phosphoethanolamine hexadec-9-enoyl -> H+ + Glycerophosphoethanolamine + hexadecenoate | cytosol | 3.1.1.5 | - | -
rxn08808: Lysophospholipase L1 (2-acylglycerophosphoethanolamine, n-C18:0) (periplasm) | H2O + H+ + L-2-Lysophosphatidylethanolamine -> Glycerophosphoethanolamine + ocdca | cytosol | 3.1.1.5 | - | -
rxn08809: Lysophospholipase L1 (2-acylglycerophosphoethanolamine, n-C18:1) (periplasm) | H2O + L-2-Lysophosphatidylethanolamine -> H+ + Glycerophosphoethanolamine + octadecenoate | cytosol | 3.1.1.5 | - | -
rxn08810: Lysophospholipase L1 (2-acylglycerophosphoglycerol, n-C12:0) (periplasm) | H2O + 1-Acyl-sn-glycero-3-phosphoglycerol dodecanoyl -> H+ + ddca + Glycerophosphoglycerol | cytosol | 3.1.1.5 | - | -
rxn08669: Glycerophosphodiester phosphodiesterase (Glycerophosphoglycerol) | H2O + Glycerophosphoglycerol -> Glycerol-3-phosphate + Glycerol | cytosol | 3.1.4.46 | - | -
rxn00769: Glycerol hydro-lyase | Glycerol -> H2O + Lactaldehyde | cytosol | 4.2.1.30 | - | -
rxn08811: Lysophospholipase L1 (2-acylglycerophosphoglycerol, n-C14:0) (periplasm) | H2O + 1-Acyl-sn-glycero-3-phosphoglycerol tetradecanoyl -> H+ + Glycerophosphoglycerol + Myristic acid | cytosol | 3.1.1.5 | - | -
rxn08812: Lysophospholipase L1 (2-acylglycerophosphoglycerol, n-C14:1) (periplasm) | H2O + 1-Acyl-sn-glycero-3-phosphoglycerol tetradec-7-enoyl -> H+ + Glycerophosphoglycerol + tetradecenoate | cytosol | 3.1.1.5 | - | -
rxn08813: Lysophospholipase L1 (2-acylglycerophosphoglycerol, n-C16:0) (periplasm) | H2O + 1-Acyl-sn-glycero-3-phosphoglycerol hexadecanoyl -> H+ + Palmitate + Glycerophosphoglycerol | cytosol | 3.1.1.5 | - | -
rxn08814: Lysophospholipase L1 (2-acylglycerophosphoglycerol, n-C16:1) (periplasm) | H2O + 1-Acyl-sn-glycero-3-phosphoglycerol hexadec-9-enoyl -> H+ + Glycerophosphoglycerol + hexadecenoate | cytosol | 3.1.1.5 | - | -
rxn08815: Lysophospholipase L1 (2-acylglycerophosphoglycerol, n-C18:0) (periplasm) | H2O + 1-Acyl-sn-glycero-3-phosphoglycerol octadecanoyl -> H+ + ocdca + Glycerophosphoglycerol | cytosol | 3.1.1.5 | - | -
rxn08816: Lysophospholipase L1 (2-acylglycerophosphoglycerol, n-C18:1) (periplasm) | H2O + 1-Acyl-sn-glycero-3-phosphoglycerol octadec-11-enoyl -> H+ + Glycerophosphoglycerol + octadecenoate | cytosol | 3.1.1.5 | - | -
rxn08817: Lysophospholipase L2 (2-acylglycerophosphotidate, n-C12:0) | H2O + 2-dodecanoyl-sn-glycerol 3-phosphate -> H+ + Glycerol-3-phosphate + ddca | cytosol | 3.1.1.5 | - | -
rxn08818: Lysophospholipase L2 (2-acylglycerophosphotidate, n-C14:0) | H2O + 2-tetradecanoyl-sn-glycerol 3-phosphate -> H+ + Glycerol-3-phosphate + Myristic acid | cytosol | 3.1.1.5 | - | -
rxn08819: Lysophospholipase L2 (2-acylglycerophosphotidate, n-C14:1) | H2O + 2-tetradec-7-enoyl-sn-glycerol 3-phosphate -> H+ + Glycerol-3-phosphate + tetradecenoate | cytosol | 3.1.1.5 | - | -
rxn08820: Lysophospholipase L2 (2-acylglycerophosphotidate, n-C16:0) | H2O + 2-hexadecanoyl-sn-glycerol 3-phosphate -> H+ + Glycerol-3-phosphate + Palmitate | cytosol | 3.1.1.5 | - | -
rxn08821: Lysophospholipase L2 (2-acylglycerophosphotidate, n-C16:1) | H2O + 2-hexadec-9-enoyl-sn-glycerol 3-phosphate -> H+ + Glycerol-3-phosphate + hexadecenoate | cytosol | 3.1.1.5 | - | -
rxn08822: Lysophospholipase L2 (2-acylglycerophosphotidate, n-C18:0) | H2O + 2-octadecanoyl-sn-glycerol 3-phosphate -> H+ + Glycerol-3-phosphate + ocdca | cytosol | 3.1.1.5 | - | -
rxn08823: Lysophospholipase L2 (2-acylglycerophosphotidate, n-C18:1) | H2O + 2-octadec-11-enoyl-sn-glycerol 3-phosphate -> H+ + Glycerol-3-phosphate + octadecenoate | cytosol | 3.1.1.5 | - | -
rxn08838: Lysophospholipase L2 (2-acylglycerophosphoethanolamine, n-C12:0) | H2O + 2-Acyl-sn-glycero-3-phosphoethanolamine dodecanoyl -> H+ + Glycerophosphoethanolamine + ddca | cytosol | 3.1.1.5 | - | -
rxn08839: Lysophospholipase L2 (2-acylglycerophosphoethanolamine, n-C14:0) | H2O + 2-Acyl-sn-glycero-3-phosphoethanolamine tetradecanoyl -> H+ + Glycerophosphoethanolamine + Myristic acid | cytosol | 3.1.1.5 | - | -
rxn08840: Lysophospholipase L2 (2-acylglycerophosphoethanolamine, n-C14:1) | H2O + 2-Acyl-sn-glycero-3-phosphoethanolamine tetradec-7-enoyl -> H+ + Glycerophosphoethanolamine + tetradecenoate | cytosol | 3.1.1.5 | - | -
rxn08841: Lysophospholipase L2 (2-acylglycerophosphoethanolamine, n-C16:0) | H2O + 2-Acyl-sn-glycero-3-phosphoethanolamine (n-C16:0) -> H+ + Palmitate + Glycerophosphoethanolamine | cytosol | 3.1.1.5 | - | -
rxn08842: Lysophospholipase L2 (2-acylglycerophosphoethanolamine, n-C16:1) | H2O + 2-Acyl-sn-glycero-3-phosphoethanolamine hexadec-9-enoyl -> H+ + Glycerophosphoethanolamine + hexadecenoate | cytosol | 3.1.1.5 | - | -
rxn08843: Lysophospholipase L2 (2-acylglycerophosphoethanolamine, n-C18:0) | H2O + 2-Acyl-sn-glycero-3-phosphoethanolamine (n-C18:0) -> H+ + Glycerophosphoethanolamine + ocdca | cytosol | 3.1.1.5 | - | -
rxn08844: Lysophospholipase L2 (2-acylglycerophosphoethanolamine, n-C18:1) | H2O + 2-Acyl-sn-glycero-3-phosphoethanolamine octadec-11-enoyl -> H+ + Glycerophosphoethanolamine + octadecenoate | cytosol | 3.1.1.5 | - | -
rxn08845: Lysophospholipase L2 (2-acylglycerophosphoglycerol, n-C12:0) | H2O + 2-Acyl-sn-glycero-3-phosphoglycerol dodecanoyl -> H+ + ddca + Glycerophosphoglycerol | cytosol | 3.1.1.5 | - | -
rxn08846: Lysophospholipase L2 (2-acylglycerophosphoglycerol, n-C14:0) | H2O + 2-Acyl-sn-glycero-3-phosphoglycerol tetradecanoyl -> H+ + Glycerophosphoglycerol + Myristic acid | cytosol | 3.1.1.5 | - | -
rxn08847: Lysophospholipase L2 (2-acylglycerophosphoglycerol, n-C14:1) | H2O + 2-Acyl-sn-glycero-3-phosphoglycerol tetradec-7-enoyl -> H+ + Glycerophosphoglycerol + tetradecenoate | cytosol | 3.1.1.5 | - | -
rxn08848: Lysophospholipase L2 (2-acylglycerophosphoglycerol, n-C16:0) | H2O + 2-Acyl-sn-glycero-3-phosphoglycerol hexadecanoyl -> H+ + Palmitate + Glycerophosphoglycerol | cytosol | 3.1.1.5 | - | -
rxn08849: Lysophospholipase L2 (2-acylglycerophosphoglycerol, n-C16:1) | H2O + 2-Acyl-sn-glycero-3-phosphoglycerol hexadec-9-enoyl -> H+ + Glycerophosphoglycerol + hexadecenoate | cytosol | 3.1.1.5 | - | -
rxn08850: Lysophospholipase L2 (2-acylglycerophosphoglycerol, n-C18:0) | H2O + 2-Acyl-sn-glycero-3-phosphoglycerol octadecanoyl -> H+ + ocdca + Glycerophosphoglycerol | cytosol | 3.1.1.5 | - | -
rxn08851: Lysophospholipase L2 (2-acylglycerophosphoglycerol, n-C18:1) | H2O + 2-Acyl-sn-glycero-3-phosphoglycerol octadec-11-enoyl -> H+ + Glycerophosphoglycerol + octadecenoate | cytosol | 3.1.1.5 | - | -
rxn08857: Lysyl-tRNA synthetase | ATP + L-Lysine + H+ + tRNA(Lys) -> PPi + AMP + L-Lysine-tRNA (Lys) | cytosol | 6.1.1.6 | - | -
rxn08926: murein L,D-carboxypeptidase (murein5px4p) (periplasm) | H2O + two disacharide linked murein units, pentapeptide crosslinked tetrapeptide (A2pm->D-ala) (middle of chain) <-> Ala-Ala + two disacharide linked murein units, tripeptide crosslinked tetrapeptide (A2pm->D-ala) (middle of chain) | cytosol | 3.4.17.13 | - | -
rxn08928: murein L,D-carboxypeptidase (murein5p5p) (periplasm) | H2O + two linked disacharide pentapeptide murein units (uncrosslinked, middle of chain) <-> Ala-Ala + two linked disacharide pentapeptide and tripeptide murein units (uncrosslinked, middle of chain) | cytosol | 3.4.17.13 | - | -
rxn09010: 5'-nucleotidase (dIMP) | H2O + dIMP -> Phosphate + H+ + Deoxyinosine | cytosol | 3.1.3.5 | - | -
rxn09016: Nucleoside triphosphate tripolyhydrolase | H2O + GTP -> H+ + Guanosine + Triphosphate | cytosol | 3.1.5.1 | - | -
rxn09069: phosphoadenylyl-sulfate reductase (glutaredoxin) | 3-phosphoadenylylsulfate + glutaredoxin (reduced) -> Adenosine 3-5-bisphosphate + Sulfite + glutaredoxin (oxidized) | cytosol | 1.8.4.8 | - | -
rxn00137: Adenosine 3',5'-bisphosphate 3'(2')-phosphohydrolase | H2O + Adenosine 3-5-bisphosphate -> Phosphate + AMP + H+ | cytosol | 3.1.3.7 | - | -
rxn09176: polyphosphate kinase | ATP + Phosphate + H+ <-> ADP + PPi | cytosol | 2.7.4.1 | - | -
rxn09341: UDP-N-acetyl-D-glucosamine pyrophosphohydrolase (periplasm) | H2O + UDP-N-acetylglucosamine -> UMP + N-Acetyl-D-glucosamine1-phosphate | cytosol | 3.6.1.45 | - | -
rxn09348: UDPgalactose pyrophosphohydrolase | H2O + UDP-galactose -> UMP + D-Galactose 1-phosphate | cytosol | 3.6.1.45 | - | -
rxn09355: UDP-D-glucuronate pyrophosphohydrolase (periplasm) | H2O + UDPglucuronate -> UMP + D-Glucuronate 1-phosphate | cytosol | 3.6.1.45 | - | -
rxn09395: L-sorbitol dehydrogenase (L-sorbose-producing) | NADH + H+ + L-Sorbose -> NAD + D-Gulitol | cytosol | 1.1.1.14 | - | -
rxn09402: methyisocitrate lyase, mitochondrial | 2-Methylcitrate -> Pyruvate + Succinate | cytosol | 4.1.3.30 | - | -
rxn09445: fatty-acid--CoA ligase (n-C26:0), peroxisomal | ATP + CoA + H+ + hexacosanoate -> PPi + AMP + Hexacosanoyl-CoA | cytosol | 6.2.1.3 | - | -
rxn09446: fatty-acid--CoA ligase (n-C24:0), peroxisomal | ATP + CoA + H+ + tetracosanoate -> PPi + AMP + Lignoceroyl-CoA | cytosol | 6.2.1.3 | - | -
rxn09447: fatty-acid--CoA ligase (octadecynoate) | ATP + CoA + H+ + octadecynoate -> PPi + AMP + Octadecynoyl-CoA | cytosol | 6.2.1.3 | - | -
rxn09461: 3-hydroxyacyl-CoA dehydrogenase (3-oxohexacosyl-CoA), peroxisomal | NADH + H+ + 3-Oxohexacosyl-CoA -> NAD + (S)-3-Hydroxyhexacosyl-CoA | cytosol | 1.1.1.35 | - | -
rxn09473: 3-hydroxyacyl-CoA dehydratase (3-hydroxyhexacosyl-CoA), peroxisomal | H2O + trans-Hexacos-2-enoyl-CoA <-> (S)-3-Hydroxyhexacosyl-CoA | cytosol | 4.2.1.17 | - | -
rxn09523: NADH dehydrogenase, mitochondrial | NADH + H+ + Ubiquinone-6 -> NAD + Ubiquinol-6 | cytosol | 1.6.99.3 | - | -
rxn09531: biotin synthase | S + Dethiobiotin -> 2 H+ + BIOT | cytosol | 2.8.1.6 | - | -
rxn09633: 4-amino-5-hydroxymethyl-2-methylpyrimidine synthetase | AIR -> Phosphate + Glycolaldehyde + Toxopyrimidine | cytosol | - | - | -
rxn09888: cytosine 5-methyltransferase | S-Adenosyl-L-methionine + Cytosine -> S-Adenosyl-homocysteine + H+ + 5-Methylcytosine | cytosol | 2.1.1.37 | - | -
rxn09889: dihydroxy-acid dehydratase (2,3-dihydroxy-3-methylpentanoate) | 2,3-Dihydroxy-3-methylvalerate -> H2O + (R)-2-Oxo-3-methylpentanoate | cytosol | 4.2.1.9 | - | -
rxn09988: alpha-N-arabinofuranosidase | 2 H2O + Arabinan <-> 3 L-Arabinose | cytosol | 3.2.1.55 | - | -
rxn09992: Salicin 6-phosphate glucohydrolase | H2O + Salicin-6P -> D-glucose-6-phosphate + Saligenin | cytosol | 3.2.1.86 | - | -
rxn09995: xylan 1,4-beta-xylosidase | H2O + 1,4-beta-D-Xylan <-> Xylose | cytosol | 3.2.1.37 | - | -
rxn10019: fatty-acid--CoA ligase (Iso-C16:1) | ATP + CoA + Fatty acid (Iso-C16:1) -> PPi + AMP + Iso-C16:1 CoA | cytosol | 6.2.1.3 | - | -
rxn10020: fatty-acid--CoA ligase (anteiso-C17:1) | ATP + CoA + Fatty acid (Anteiso-C17:1) -> PPi + AMP + Anteiso-C17:1 CoA | cytosol | 6.2.1.3 | - | -
rxn10021: fatty-acid--CoA ligase (Iso-C17:1) | ATP + CoA + Fatty acid (Iso-C17:1) -> PPi + AMP + Iso-C17:1 CoA | cytosol | 6.2.1.3 | - | -
rxn10054: dCMP deaminase (CMP) | H2O + CMP + H+ -> NH3 + UMP | cytosol | 3.5.4.12 | - | -
rxn10056: NAD kinase (GTP) | NAD + GTP -> NADP + GDP | cytosol | 2.7.1.23 | - | -
rxn10058: NAD kinase (dGTP) | NAD + dGTP -> NADP + dGDP | cytosol | 2.7.1.23 | - | -
rxn10060: NAD kinase (dTTP) | NAD + TTP -> NADP + dTDP | cytosol | 2.7.1.23 | - | -
rxn10192: CDP-glycerol:poly(glycerophosphate) glycerophosphotransferase | 45 CDPglycerol + N-Acetyl-beta-D-mannosaminyl-1,4-N-acetyl-D- glucosaminyldiphosphoundecaprenol -> 45 CMP + Prenol-45n teichoic acid | cytosol | 2.7.8.12 | - | -
rxn10194: Teichoic acid (unsubstituted) export | Prenol-45n teichoic acid + Peptidoglycan polymer (n-1 subunits) -> Undecaprenylphosphate + glycerol teichoic acid (n=45), linked, unsubstituted | cytosol | 3.6.3.40 | - | -
rxn10253: isoheptadecanoyl-Diacylglycerol kinase | ATP + 1,2-Diisoheptadecanoyl-sn-glycerol -> ADP + 1,2-diisoheptadecanoyl-sn-glycerol 3-phosphate | cytosol | 2.7.1.107 | - | -
rxn10254: anteisoheptadecanoyl-Diacylglycerol kinase | ATP + 1,2-Dianteisoheptadecanoyl-sn-glycerol -> ADP + 1,2-dianteisoheptadecanoyl-sn-glycerol 3-phosphate | cytosol | 2.7.1.107 | - | -
rxn10255: isotetradecanoyl-Diacylglycerol kinase | ATP + 1,2-Diisotetradecanoyl-sn-glycerol -> ADP + 1,2-diisotetradecanoyl-sn-glycerol 3-phosphate | cytosol | 2.7.1.107 | - | -
rxn10256: isopentadecanoyl-Diacylglycerol kinase | ATP + 1,2-Diisopentadecanoyl-sn-glycerol -> ADP + 1,2-diisopentadecanoyl-sn-glycerol 3-phosphate | cytosol | 2.7.1.107 | - | -
rxn10257: anteisopentadecanoyl-Diacylglycerol kinase | ATP + 1,2-Dianteisopentadecanoyl-sn-glycerol -> ADP + 1,2-dianteisopentadecanoyl-sn-glycerol 3-phosphate | cytosol | 2.7.1.107 | - | -
rxn10258: isohexadecanoyl-Diacylglycerol kinase | ATP + 1,2-Diisohexadecanoyl-sn-glycerol -> ADP + 1,2-diisohexadecanoyl-sn-glycerol 3-phosphate | cytosol | 2.7.1.107 | - | -
rxn10289: palmitoyl-lipoteichoic acid synthesis (n=24), linked, unsubstituted | 24 CDPglycerol + Diglucosyl-1,2 dipalmitoylglycerol -> 24 CMP + Palmitoyllipoteichoic acid (n=24), linked, unsubstituted | cytosol | 2.7.8.12 | - | -
rxn10290: myristoyl-lipoteichoic acid synthesis (n=24), linked, unsubstituted | 24 CDPglycerol + Diglucosyl-1,2 dimyristoylglycerol -> 24 CMP + Myristoyllipoteichoic acid (n=24), linked, unsubstituted | cytosol | 2.7.8.12 | - | -
rxn10291: stearoyl-lipoteichoic acid synthesis (n=24), linked, unsubstituted | 24 CDPglycerol + Diglucosyl-1,2 distearoylglycerol -> 24 CMP + Stearoyllipoteichoic acid (n=24), linked, unsubstituted | cytosol | 2.7.8.12 | - | -
rxn10292: isoheptadecanoyl-lipoteichoic acid synthesis (n=24), linked, unsubstituted | 24 CDPglycerol + Diglucosyl-1,2 diisoheptadecanoylglycerol -> 24 CMP + Isoheptadecanoyllipoteichoic acid (n=24), linked, unsubstituted | cytosol | 2.7.8.12 | - | -
rxn10293: anteisoheptadecanoyl-lipoteichoic acid synthesis (n=24), linked, unsubstituted | 24 CDPglycerol + Diglucosyl-1,2 dianteisoheptadecanoylglycerol -> 24 CMP + Anteisoheptadecanoyllipoteichoic acid (n=24), linked, unsubstituted | cytosol | 2.7.8.12 | - | -
rxn10294: isotetradecanoyl-lipoteichoic acid synthesis (n=24), linked, unsubstituted | 24 CDPglycerol + Diglucosyl-1,2 diisotetradecanoylglycerol -> 24 CMP + Isotetradecanoyllipoteichoic acid (n=24), linked, unsubstituted | cytosol | 2.7.8.12 | - | -
rxn10295: isopentadecanoyl-lipoteichoic acid synthesis (n=24), linked, unsubstituted | 24 CDPglycerol + Diglucosyl-1,2 diisopentadecanoylglycerol -> 24 CMP + Isopentadecanoyllipoteichoic acid (n=24), linked, unsubstituted | cytosol | 2.7.8.12 | - | -
rxn10296: anteisopentadecanoyl-lipoteichoic acid synthesis (n=24), linked, unsubstituted | 24 CDPglycerol + Diglucosyl-1,2 dianteisopentadecanoylglycerol -> 24 CMP + Anteisopentadecanoyllipoteichoic acid (n=24), linked, unsubstituted | cytosol | 2.7.8.12 | - | -
rxn10297: isohexadecanoyl-lipoteichoic acid synthesis (n=24), linked, unsubstituted | 24 CDPglycerol + Diglucosyl-1,2 diisohexadecanoylglycerol -> 24 CMP + Isohexadecanoyllipoteichoic acid (n=24), linked, unsubstituted | cytosol | 2.7.8.12 | - | -
rxn10404: fatty-acid--CoA ligase (Iso-C14:0) | ATP + CoA + H+ + fa1 -> PPi + AMP + Iso-C14:0 CoA | cytosol | 6.2.1.3 | - | -
rxn10405: fatty-acid--CoA ligase (anteiso-C15:0) | ATP + CoA + H+ + fa4 -> PPi + AMP + Anteiso-C15:0 CoA | cytosol | 6.2.1.3 | - | -
rxn10406: fatty-acid--CoA ligase (Iso-C15:0) | ATP + CoA + H+ + fa3 -> PPi + AMP + Iso-C15:0 CoA | cytosol | 6.2.1.3 | - | -
rxn10407: fatty-acid--CoA ligase (Iso-C16:0) | ATP + CoA + H+ + fa6 -> PPi + AMP + Iso-C16:0 CoA | cytosol | 6.2.1.3 | - | -
rxn10408: fatty-acid--CoA ligase (anteiso-C17:0) | ATP + CoA + H+ + fa12 -> PPi + AMP + Anteiso-C17:0 CoA | cytosol | 6.2.1.3 | - | -
rxn10409: fatty-acid--CoA ligase (Iso-C17:0) | ATP + CoA + H+ + fa11 -> PPi + AMP + Iso-C17:0 CoA | cytosol | 6.2.1.3 | - | -
rxn11213: 3-dehydroquinate dehydratase | 5-Dehydroquinate -> H2O + 5-Dehydroshikimate | cytosol | - | - | -
rxn01741: Shikimate:NADP+ 5-oxidoreductase | NADPH + H+ + 5-Dehydroshikimate -> NADP + Shikimate | cytosol | 1.1.1.25 | - | -
rxn11547: S-Adenosyl-L-methionine:tRNA (uracil-5-)-methyltransferase | S-Adenosyl-L-methionine + tRNA uridine -> S-Adenosyl-homocysteine + H+ + tRNA containing thymine | cytosol | 2.1.1.35 | - | -
rxn11548: S-Adenosyl-L-methionine:tRNA (guanine-N1-)-methyltransferase | S-Adenosyl-L-methionine + tRNA guanine -> S-Adenosyl-homocysteine + H+ + tRNA containing N1-methylguanine | cytosol | 2.1.1.31 | - | -
rxn11550: S-Adenosyl-L-methionine:tRNA (guanine-N7-)-methyltransferase | S-Adenosyl-L-methionine + tRNA guanine -> S-Adenosyl-homocysteine + tRNA containing N7-methylguanine | cytosol | 2.1.1.33 | - | -
rxn11564: S-Adenosyl-L-methionine:tRNA (guanosine-2'-O-)-methyltransferase | S-Adenosyl-L-methionine + tRNA guanine -> S-Adenosyl-homocysteine + H+ + tRNA containing 2'-O-methylguanosine | cytosol | 2.1.1.34 | - | -
rxn11599 | H2O + Penicillin G -> H+ + Benzylpenicilloic acid | cytosol | 3.5.2.6 | - | -
rxn11951: S-Adenosyl-L-methionine:tRNA (uracil-5-)-methyltransferase | S-Adenosyl-L-methionine + tRNA UpsiC -> S-Adenosyl-homocysteine + H+ + tRNA TpsiC | cytosol | 2.1.1.35 | - | -
rxn12218: ferrochelatase | Fe2+ + Protoporphyrin <-> Heme + 2 H+ | cytosol | - | - | -
rxn12778: adenine phosphoribosyltransferase | PPi + AICAR <-> PRPP + C04051 | cytosol | 2.4.2.7 | - | -
rxn13420: 3-Hydroxybutyryl-CoA-hydratase | H2O + Crotonyl-CoA <-> 3-Hydroxybutyryl-CoA | cytosol | - | - | -
rxn13421: 3-Hydroxybutyryl-CoA-reductase | NAD + 3-Hydroxybutyryl-CoA <-> NADH + H+ + Acetoacetyl-CoA | cytosol | - | - | -
rxn13705: ferredoxin-NADP reductase | NADP + H+ + ferrodoxin (reduced form 4:2) <-> NADPH + ferrodoxin (oxidized form 4:2) | cytosol | 1.18.1.2 | - | -
rxn13728: NADH dehydrogenase (methylmenaquinone7 & no proton) | NADH + H+ + methylmenaquinone 7 -> NAD + methymenaquinol 7 | cytosol | 1.6.99.3 | - | -
rxn13741: proline oxidase | L-Proline + Ubiquinone-8 -> H+ + 1-Pyrroline-5-carboxylate + Ubiquinol-8 | cytosol | 1.5.1.2 | - | -
rxn13906: Spermidine dehydrogenase | 4-Aminobutanal + 1,3-Propanediamine + FADH2 -> H2O + FAD + Spermidine | cytosol | - | - | -
rxn13936: Peptidoglycan subunit synthesis | 2 Undecaprenyl-diphospho-N-acetylmuramoyl--N-acetylglucosamine-L-ala-D-glu-meso-2-6-diaminopimeloyl-D-ala-D-ala -> 2 H+ + 2 Bactoprenyl diphosphate + two linked disacharide pentapeptide murein units (uncrosslinked, middle of chain) | cytosol | - | - | -
rxn14132: [enzyme]-S-sulfanylcysteine:tRNA-uridine sulfurtransferase(ATP-hydrolysing) | ATP + tRNA uridine + C15812 <-> PPi + AMP + C15811 + tRNA containing s2U | cytosol | 2.8.1.4 | - | -
rxn14160: D-gluconate:NADP+ 2-oxidoreductase | NADPH + H+ + 2-Keto-D-gluconic acid -> NADP + GLCN | cytosol | 1.1.1.215 | - | -
rxn14399: N-acyl-L-homoserine-lactone lactonohydrolase | H2O + N-Acyl-L-homoserine lactone <-> N-Acyl-L-homoserine | cytosol | 3.1.1.81 | - | -
rxn06195: S-Adenosyl-L-methionine:protein-L-glutamate O-methyltransferase | S-Adenosyl-L-methionine + Protein glutamate -> S-Adenosyl-homocysteine + Protein glutamate methyl ester | cytosol | 2.1.1.80 | - | -
rxn06196: Protein-L-glutamate-O4-methyl-ester acylhydrolase | H2O + Protein glutamate methyl ester <-> H+ + Methanol + Protein glutamate | cytosol | 3.1.1.61 | - | -